Inorganic Ion Transport and Metabolism in an organism or community that the file does not name
Subsystem of iEcSMS35_1347 (pascalaldo/bigg_models_data), a genome-scale metabolic model of an organism or community that the file does not name. It holds 116 reactions and 74 genes.
The model file names no subsystems; reactions are grouped by the subsystem or pathway that their identifiers have in BiGG, VMH, KEGG or MetaCyc, so a group may be only a fragment of its pathway.

1. silver transport out via proton antiport
   silver [cytosol] + H+ [extracellular space] → silver [extracellular space] + H+ [cytosol]
   Genes: EcSMS35_0590 and EcSMS35_0591 and EcSMS35_0592 and EcSMS35_0593

2. aerobactin reductase
   2 Aerobactin + FADH2 → 2 aerobactin minus Fe3 + FAD + 2 Fe2+ + 2 H+  (cytosol)

3. aerobactin secretion (to periplasm)
   aerobactin minus Fe3 [cytosol] + H+ [periplasm] → aerobactin minus Fe3 [periplasm] + H+ [cytosol]

4. iron (Fe+2) transport out via proton antiport (periplasm)
   Fe2+ [cytosol] + H+ [periplasm] → Fe2+ [periplasm] + H+ [cytosol]
   Genes: EcSMS35_4355

5. iron (II) transport via ABC system (periplasm)
   ATP [cytosol] + Fe2+ [periplasm] + H2O [cytosol] → ADP [cytosol] + Fe2+ [cytosol] + H+ [cytosol] + Phosphate [cytosol]
   Genes: EcSMS35_3690

6. iron (II) transport in via proton symport (periplasm)
   Fe2+ [periplasm] + H+ [periplasm] → Fe2+ [cytosol] + H+ [cytosol]
   Genes: EcSMS35_2543

7. iron (+2) transport in via permease (no H+)
   Fe2+ [periplasm] → Fe2+ [cytosol]
   Genes: EcSMS35_3337

8. ferroxidase, EC 1.16.3.1
   4 Fe2+ + 4 H+ + O2 → 4 Fe3+ + 2 H2O  (periplasm)
   Genes: EcSMS35_0133

9. iron (III) transport via ABC system (periplasm to cytoplasm), EC 3.6.3.30
   ATP [cytosol] + Fe3+ [periplasm] + H2O [cytosol] → ADP [cytosol] + Fe3+ [cytosol] + H+ [cytosol] + Phosphate [cytosol]

10. aerobactin reductase
   2 Aerobactin + Reduced FMN → 2 aerobactin minus Fe3 + 2 Fe2+ + FMN + 2 H+  (cytosol)

11. aerobactin reductase
   2 Aerobactin + Reduced riboflavin → 2 aerobactin minus Fe3 + 2 Fe2+ + 2 H+ + Riboflavin  (cytosol)

12. aerobactin Fe-loading reaction (spontaneous)
   aerobactin minus Fe3 + Fe3+ → Aerobactin  (extracellular space)
   Genes: none (spontaneous)

13. calcium (Ca+2) transport out via proton antiport (periplasm)
   Calcium [cytosol] + H+ [periplasm] → Calcium [periplasm] + H+ [cytosol]
   Genes: EcSMS35_1924

14. calcium / sodium antiporter (1:1)
   Calcium [cytosol] + Sodium [periplasm] ⇌ Calcium [periplasm] + Sodium [cytosol]
   Genes: EcSMS35_3492

15. chloride transport out via proton antiport (2:1) (periplasm)
   2 Chloride [periplasm] + H+ [cytosol] → 2 Chloride [cytosol] + H+ [periplasm]
   Genes: EcSMS35_0167 or EcSMS35_1607

16. coprogen(Fe(III)) reductase
   2 coprogen + FADH2 → 2 coprogen unloaded (no Fe(III)) + FAD + 2 Fe2+ + 2 H+  (cytosol)

17. coprogen unloaded secretion
   coprogen unloaded (no Fe(III)) [cytosol] + H+ [periplasm] → coprogen unloaded (no Fe(III)) [periplasm] + H+ [cytosol]

18. coprogen unloaded secretion (extracellular)
   coprogen unloaded (no Fe(III)) [periplasm] + H+ [periplasm] → coprogen unloaded (no Fe(III)) [extracellular space] + H+ [cytosol]

19. coprogen Fe-loading reaction (spontaneaous)
   coprogen unloaded (no Fe(III)) + Fe3+ → coprogen  (extracellular space)
   Genes: none (spontaneous)

20. coprogen(Fe(III)) reductase
   2 coprogen + Reduced FMN → 2 coprogen unloaded (no Fe(III)) + 2 Fe2+ + FMN + 2 H+  (cytosol)

21. coprogen(Fe(III)) reductase
   2 coprogen + Reduced riboflavin → 2 coprogen unloaded (no Fe(III)) + 2 Fe2+ + 2 H+ + Riboflavin  (cytosol)

22. Copper (Cu +1) ABC transporter (periplasm), EC 3.6.3.54
   ATP [cytosol] + Cu+ [cytosol] + H2O [cytosol] → ADP [cytosol] + Cu+ [periplasm] + H+ [cytosol] + Phosphate [cytosol]
   Genes: EcSMS35_0527

23. Cuprous Oxidase (Cu+1), EC 1.16.3
   4 Cu+ + 4 H+ + O2 → 4 Cu2+ + 2 H2O  (periplasm)
   Genes: EcSMS35_0133

24. copper transport in via permease (no H+)
   Cu2+ [periplasm] → Cu2+ [cytosol]
   Genes: EcSMS35_3337

25. Copper (Cu+2) ABC transporter (periplasm), EC 3.6.3, 3.6.3.4
   ATP [cytosol] + Cu2+ [cytosol] + H2O [cytosol] → ADP [cytosol] + Cu2+ [periplasm] + H+ [cytosol] + Phosphate [cytosol]
   Genes: EcSMS35_3752

26. Cyanide sulfurtransferase (periplasmic), EC 2.8.1.1
   Hydrogen cyanide + Thiosulfate → H+ + Sulfite + Thiocyanate  (periplasm)
   Genes: EcSMS35_1814

27. FMNH2-dependent monooxygenase, EC 1.14.14.5
   Reduced FMN + Isethionic acid + O2 → FMN + Glycolaldehyde + H2O + H+ + Sulfite  (cytosol)
   Genes: EcSMS35_2184

28. FMNH2-dependent monooxygenase (methanesulfonate), EC 1.14.14.34, 1.14.14.5, 1.14.14.
   Reduced FMN + methanesulfonate + O2 → Formaldehyde + FMN + H2O + H+ + Sulfite  (cytosol)
   Genes: EcSMS35_2184

29. FMNH2-dependent monooxygenase (ethanesulfonate)
   ethanesulfonate + Reduced FMN + O2 → Acetaldehyde + FMN + H2O + H+ + Sulfite  (cytosol)
   Genes: EcSMS35_2184

30. FMNH2-dependent monooxygenase (butanesulfonate), EC 1.14.14.5
   butanesulfonate + Reduced FMN + O2 → Butanal + FMN + H2O + H+ + Sulfite  (cytosol)
   Genes: EcSMS35_2184

31. FMNH2-dependent monooxygenase (sulfoacetate)
   Reduced FMN + O2 + sulfoacetate → FMN + Glyoxylate + H2O + H+ + Sulfite  (cytosol)
   Genes: EcSMS35_2184

32. ferric 2,3-dihydroxybenzoylserine transport via ABC system (periplasm)
   ATP [cytosol] + ferric 2,3-dihydroxybenzoylserine [periplasm] + H2O [cytosol] → ADP [cytosol] + ferric 2,3-dihydroxybenzoylserine [cytosol] + H+ [cytosol] + Phosphate [cytosol]
   Genes: EcSMS35_0612 and EcSMS35_0607 and EcSMS35_0610 and EcSMS35_0609

33. release of Fe(III) from ferric 2,3-dihydroxybenzoylserine
   ferric 2,3-dihydroxybenzoylserine → 2,3-dihydroxybenzoylserine + Fe3+  (cytosol)

34. ferric-dicitrate transport via ABC system (periplasm)
   ATP [cytosol] + Fe(III)hydroxamate [periplasm] + H2O [cytosol] → ADP [cytosol] + Fe(III)hydroxamate [cytosol] + H+ [cytosol] + Phosphate [cytosol]
   Genes: EcSMS35_0165 and EcSMS35_0163 and EcSMS35_0164

35. Fe(III)hydroxamate reductase
   FADH2 + 2 Fe(III)hydroxamate → FAD + 2 Fe2+ + 2 Fe(III)hydoxamate, unloaded + 2 H+  (cytosol)

36. Fe(III)hydroxamate unloaded secretion
   Fe(III)hydoxamate, unloaded [cytosol] + H+ [periplasm] → Fe(III)hydoxamate, unloaded [periplasm] + H+ [cytosol]

37. Fe(III)hydroxamate unloaded secretion (extracellular)
   Fe(III)hydoxamate, unloaded [periplasm] + H+ [periplasm] → Fe(III)hydoxamate, unloaded [extracellular space] + H+ [cytosol]

38. Fe(III) hydroxamate Fe-loading reaction (spontaneaous)
   Fe3+ + Fe(III)hydoxamate, unloaded → Fe(III)hydroxamate  (extracellular space)
   Genes: none (spontaneous)

39. Fe(III)hydroxamate reductase
   2 Fe(III)hydroxamate + Reduced FMN → 2 Fe2+ + 2 Fe(III)hydoxamate, unloaded + FMN + 2 H+  (cytosol)

40. Fe(III)hydroxamate reductase
   2 Fe(III)hydroxamate + Reduced riboflavin → 2 Fe2+ + 2 Fe(III)hydoxamate, unloaded + 2 H+ + Riboflavin  (cytosol)

41. ferrichrome transport via ABC system (periplasm), EC 3.6.3.34
   ATP [cytosol] + Ferrichrome [periplasm] + H2O [cytosol] → ADP [cytosol] + Ferrichrome [cytosol] + H+ [cytosol] + Phosphate [cytosol]
   Genes: EcSMS35_0165 and EcSMS35_0163 and EcSMS35_0164

42. Ferrichrome reductase
   FADH2 + 2 Ferrichrome → FAD + 2 Fe2+ + 2 Ferrichrome minus Fe(III) + 2 H+  (cytosol)

43. ferrichrome (minus Fe) secretion (to periplasm)
   Ferrichrome minus Fe(III) [cytosol] + H+ [periplasm] → Ferrichrome minus Fe(III) [periplasm] + H+ [cytosol]

44. ferrichrome (minus Fe) secretion (to extracellular)
   Ferrichrome minus Fe(III) [periplasm] + H+ [periplasm] → Ferrichrome minus Fe(III) [extracellular space] + H+ [cytosol]

45. ferrichrome Fe(III)-loading reaction (spontaneous)
   Fe3+ + Ferrichrome minus Fe(III) → Ferrichrome  (extracellular space)
   Genes: none (spontaneous)

46. Ferrichrome reductase
   2 Ferrichrome + Reduced FMN → 2 Fe2+ + 2 Ferrichrome minus Fe(III) + FMN + 2 H+  (cytosol)

47. Ferrichrome reductase
   2 Ferrichrome + Reduced riboflavin → 2 Fe2+ + 2 Ferrichrome minus Fe(III) + 2 H+ + Riboflavin  (cytosol)

48. Fe-enterobactin transport via ABC system (periplasm), EC 3.6.3.34
   ATP [cytosol] + Fe-enterobactin [periplasm] + H2O [cytosol] → ADP [cytosol] + Fe-enterobactin [cytosol] + H+ [cytosol] + Phosphate [cytosol]
   Genes: EcSMS35_0612 and EcSMS35_0607 and EcSMS35_0610 and EcSMS35_0609

49. Enterochelin Esterase (Fe containing)
   Fe-enterobactin + 3 H2O → 3 2,3-dihydroxybenzoylserine + Fe3+ + 3 H+  (cytosol)
   Genes: EcSMS35_0604

50. Fe-enterobactin reduction (Fe(III)-unloading)
   FADH2 + 2 Fe-enterobactin → 2 Enterochelin + FAD + 2 Fe2+ + 2 H+  (cytosol)

51. Enterochelin Esterase, EC 3.1.1
   Enterochelin + 3 H2O → 3 2,3-dihydroxybenzoylserine + 3 H+  (cytosol)
   Genes: EcSMS35_0604

52. enterobactin hydrolase
   Enterochelin + H2O → 2-3-dihydroxybenzoylserine trimer  (cytosol)
   Genes: EcSMS35_0604

53. Fe-enterobactin reduction (Fe(III)-unloading)
   2 Fe-enterobactin + Reduced FMN → 2 Enterochelin + 2 Fe2+ + FMN + 2 H+  (cytosol)

54. Fe-enterobactin reduction (Fe(III)-unloading)
   2 Fe-enterobactin + Reduced riboflavin → 2 Enterochelin + 2 Fe2+ + 2 H+ + Riboflavin  (cytosol)

55. enterochelin transport (secretion periplasm)
   Enterochelin [periplasm] + H+ [periplasm] → Enterochelin [extracellular space] + H+ [cytosol]
   Genes: EcSMS35_3330

56. enterobactin Fe(III) binding (spontaneous)
   Enterochelin + Fe3+ → Fe-enterobactin  (extracellular space)
   Genes: none (spontaneous)

57. ferroxamine transport via ABC system (periplasm)
   ATP [cytosol] + ferroxamine [periplasm] + H2O [cytosol] → ADP [cytosol] + ferroxamine [cytosol] + H+ [cytosol] + Phosphate [cytosol]
   Genes: EcSMS35_0165 and EcSMS35_0163 and EcSMS35_0164

58. ferroxamine reductase
   FADH2 + 2 ferroxamine → FAD + 2 Fe2+ + 2 ferroxamine minus Fe(3) + 2 H+  (cytosol)
   Genes: EcSMS35_4913

59. ferroxamine (minus Fe3) secretion (to periplasm)
   ferroxamine minus Fe(3) [cytosol] + H+ [periplasm] → ferroxamine minus Fe(3) [periplasm] + H+ [cytosol]

60. ferroxamine (minus Fe3) secretion (to extracellular)
   ferroxamine minus Fe(3) [periplasm] + H+ [periplasm] → ferroxamine minus Fe(3) [extracellular space] + H+ [cytosol]

61. ferroxamine Fe3-loading reaction (spontaneous)
   Fe3+ + ferroxamine minus Fe(3) → ferroxamine  (extracellular space)
   Genes: none (spontaneous)

62. ferroxamine reductase
   2 ferroxamine + Reduced FMN → 2 Fe2+ + 2 ferroxamine minus Fe(3) + FMN + 2 H+  (cytosol)
   Genes: EcSMS35_4913

63. ferroxamine reductase
   2 ferroxamine + Reduced riboflavin → 2 Fe2+ + 2 ferroxamine minus Fe(3) + 2 H+ + Riboflavin  (cytosol)
   Genes: EcSMS35_4913

64. Hydrogen sulfide oxidation
   Hydrogen sulfide + 2 O2 → 2 H+ + Sulfate  (cytosol)

65. Mercury (Hg+2) ABC transporter (periplasm)
   ATP [cytosol] + H2O [cytosol] + Hg2+ [cytosol] → ADP [cytosol] + H+ [cytosol] + Hg2+ [periplasm] + Phosphate [cytosol]
   Genes: EcSMS35_3752

66. mercury (Hg+2) transport out via proton antiport (periplasm)
   H+ [periplasm] + Hg2+ [cytosol] → H+ [cytosol] + Hg2+ [periplasm]
   Genes: EcSMS35_4355

67. magnesium (Mg+2) transport in/out via proton antiport (periplasm)
   2 H+ [cytosol] + magnesium [periplasm] ⇌ 2 H+ [periplasm] + magnesium [cytosol]

68. magnesium (+2) transport in via diffusion
   magnesium [periplasm] → magnesium [cytosol]
   Genes: EcSMS35_4183

69. Magnesium (Mg+2) ABC transporter (ubtake, periplasm), EC 3.6.3.2
   ATP [cytosol] + H2O [cytosol] + magnesium [periplasm] → ADP [cytosol] + H+ [cytosol] + magnesium [cytosol] + Phosphate [cytosol]
   Genes: EcSMS35_4723

70. molybdate transport via ABC system (periplasm), EC 3.6.3.29
   ATP [cytosol] + H2O [cytosol] + Molybdate [periplasm] → ADP [cytosol] + H+ [cytosol] + Molybdate [cytosol] + Phosphate [cytosol]
   Genes: (EcSMS35_0786 and EcSMS35_0787 and EcSMS35_0788) or (EcSMS35_2577 and EcSMS35_2579 and EcSMS35_2578 and EcSMS35_4357) or (EcSMS35_2577 and EcSMS35_2580 and EcSMS35_2579 and EcSMS35_2578)

71. nitrious oxide transport (diffusion)
   Nitrous oxide [periplasm] ⇌ Nitrous oxide [cytosol]
   Genes: none (spontaneous)

72. sodium proton antiporter (H:NA is 1.5) (periplasm)
   3 H+ [periplasm] + 2 Sodium [cytosol] → 3 H+ [cytosol] + 2 Sodium [periplasm]
   Genes: EcSMS35_1963

73. sodium proton antiporter (H:NA is 2) (periplasm)
   2 H+ [periplasm] + Sodium [cytosol] → 2 H+ [cytosol] + Sodium [periplasm]
   Genes: EcSMS35_0017

74. sodium transport out via proton antiport (cytoplasm to periplasm)
   H+ [periplasm] + Sodium [cytosol] → H+ [cytosol] + Sodium [periplasm]
   Genes: EcSMS35_0869 or EcSMS35_1924

75. ammonia reversible transport (periplasm)
   Ammonium [periplasm] ⇌ Ammonium [cytosol]
   Genes: EcSMS35_0495 (can also be spontaneous)

76. NO transport (diffusion)
   Nitric oxide [periplasm] ⇌ Nitric oxide [cytosol]
   Genes: none (spontaneous)

77. o2 transport via diffusion (periplasm)
   O2 [periplasm] ⇌ O2 [cytosol]
   Genes: none (spontaneous)

78. phosphate reversible transport via symport (periplasm)
   H+ [periplasm] + Phosphate [periplasm] ⇌ H+ [cytosol] + Phosphate [cytosol]
   Genes: EcSMS35_3272

79. phosphate transport via ABC system (uptake, periplasm), EC 3.6.3.27
   ATP [cytosol] + H2O [cytosol] + Phosphate [periplasm] → ADP [cytosol] + H+ [cytosol] + 2 Phosphate [cytosol]
   Genes: EcSMS35_4090 and EcSMS35_4089 and EcSMS35_4091 and EcSMS35_4092

80. selenate transport via proton symport (periplasm)
   2 H+ [periplasm] + Selenate [periplasm] → 2 H+ [cytosol] + Selenate [cytosol]
   Genes: EcSMS35_2577 and EcSMS35_2580 and EcSMS35_2579 and EcSMS35_2578

81. selenate reductase
   Menaquinol 8 + Selenate → H2O + Menaquinone 8 + selenite  (cytosol)
   Genes: EcSMS35_1613 and ynfF and EcSMS35_1611 and EcSMS35_1610

82. selenate glutathione reductase
   4 Reduced glutathione + 2 H+ + selenite → Selenodiglutathione + Oxidized glutathione + 3 H2O  (cytosol)

83. selenate glutathione reductase II
   Selenodiglutathione + H+ + NADPH → Glutathiolselenolate + Reduced glutathione + NADP+  (cytosol)

84. selenate glutathione reductase III
   Glutathiolselenolate + NADPH → Reduced glutathione + NADP+ + Selenide  (cytosol)

85. arsenate reductase, EC 1.20.4.1
   arsenate + 2 Reduced glutathione → arsenite + Oxidized glutathione + H2O  (cytosol)
   Genes: EcSMS35_3795 and EcSMS35_2065

86. selenite transport via proton symport (periplasm)
   H+ [periplasm] + selenite [periplasm] → H+ [cytosol] + selenite [cytosol]
   Genes: EcSMS35_2577 and EcSMS35_2580 and EcSMS35_2579 and EcSMS35_2578

87. SO2 transport via diffusion (periplasm)
   sulfur dioxide [periplasm] ⇌ sulfur dioxide [cytosol]
   Genes: none (spontaneous)

88. sulfate transport in via proton symport (periplasm to cytoplasm)
   H+ [periplasm] + Sulfate [periplasm] → H+ [cytosol] + Sulfate [cytosol]
   Genes: EcSMS35_1936

89. sulfate transport via ABC system (periplasm), EC 3.6.3.25
   ATP [cytosol] + H2O [cytosol] + Sulfate [periplasm] → ADP [cytosol] + H+ [cytosol] + Phosphate [cytosol] + Sulfate [cytosol]
   Genes: (EcSMS35_2577 and EcSMS35_2580 and EcSMS35_2579 and EcSMS35_2578) or (EcSMS35_0786 and EcSMS35_0787 and EcSMS35_0788) or (EcSMS35_2577 and EcSMS35_2579 and EcSMS35_2578 and EcSMS35_4357)

90. thiosulfate transport via ABC system (periplasm), EC 3.6.3.25
   ATP [cytosol] + H2O [cytosol] + Thiosulfate [periplasm] → ADP [cytosol] + H+ [cytosol] + Phosphate [cytosol] + Thiosulfate [cytosol]
   Genes: (EcSMS35_2577 and EcSMS35_2580 and EcSMS35_2579 and EcSMS35_2578) or (EcSMS35_2577 and EcSMS35_2579 and EcSMS35_2578 and EcSMS35_4357)

91. tungstate transport via ABC system (periplasm), EC 3.6.3.55
   ATP [cytosol] + H2O [cytosol] + tungstate [periplasm] → ADP [cytosol] + H+ [cytosol] + Phosphate [cytosol] + tungstate [cytosol]
   Genes: EcSMS35_0786 and EcSMS35_0787 and EcSMS35_0788

92. Salmochelin S4 Fe III transport via ABC system periplasm
   ATP [cytosol] + H2O [cytosol] + Salmochelin-S4-Fe-III [periplasm] → ADP [cytosol] + H+ [cytosol] + Phosphate [cytosol] + Salmochelin-S4-Fe-III [cytosol]
   Genes: EcSMS35_0612 and EcSMS35_0607 and EcSMS35_0610 and EcSMS35_0609

93. Salmochelin S4 Fe III binding spontaneous
   Fe3+ + Salmochelin-S4 → Salmochelin-S4-Fe-III  (extracellular space)
   Genes: none (spontaneous)

94. Salmochelin s2 Fe III sequestration
   Fe3+ + Salmochelin-S2 → Salmochelin-S2-Fe-III  (extracellular space)
   Genes: none (spontaneous)

95. Salmochelin s2 Fe III transport via ABC system periplasm
   ATP [cytosol] + H2O [cytosol] + Salmochelin-S2-Fe-III [periplasm] → ADP [cytosol] + H+ [cytosol] + Phosphate [cytosol] + Salmochelin-S2-Fe-III [cytosol]
   Genes: EcSMS35_0612 and EcSMS35_0607 and EcSMS35_0610 and EcSMS35_0609

96. Cadmium (Cd+2) ABC transporter (periplasm), EC 3.6.3.3, 3.6.3.46
   ATP [cytosol] + Cadmium [cytosol] + H2O [cytosol] → ADP [cytosol] + Cadmium [periplasm] + H+ [cytosol] + Phosphate [cytosol]
   Genes: EcSMS35_3752

97. cadmium (+2) transport in via permease (no H+)
   Cadmium [periplasm] → Cadmium [cytosol]
   Genes: EcSMS35_3337

98. cadmium (Cd+2) transport out via proton antiport (periplasm)
   Cadmium [cytosol] + H+ [periplasm] → Cadmium [periplasm] + H+ [cytosol]
   Genes: EcSMS35_4355

99. Cobalt (Co+2) ABC transporter (periplasm)
   ATP [cytosol] + Co2+ [cytosol] + H2O [cytosol] → ADP [cytosol] + Co2+ [periplasm] + H+ [cytosol] + Phosphate [cytosol]
   Genes: EcSMS35_3752

100. cobalt transport in via permease (no H+)
   Co2+ [periplasm] → Co2+ [cytosol]
   Genes: EcSMS35_3337 or EcSMS35_4183

101. cobalt (Co+2) transport out via proton antiport (periplasm)
   Co2+ [cytosol] + H+ [periplasm] → Co2+ [periplasm] + H+ [cytosol]
   Genes: EcSMS35_4355

102. Potassium ABC transporter (periplasm), EC 3.6.3.10, 3.6.3.12
   ATP [cytosol] + H2O [cytosol] + potassium [periplasm] → ADP [cytosol] + H+ [cytosol] + potassium [cytosol] + Phosphate [cytosol]
   Genes: EcSMS35_0720 and EcSMS35_0719 and EcSMS35_0718

103. potassium transport out via proton antiport (periplasm)
   H+ [periplasm] + potassium [cytosol] → H+ [cytosol] + potassium [periplasm]
   Genes: EcSMS35_1924 or EcSMS35_0869 or EcSMS35_3632 or EcSMS35_0049

104. potassium transport in via proton symport (periplasm)
   H+ [periplasm] + potassium [periplasm] → H+ [cytosol] + potassium [cytosol]
   Genes: (EcSMS35_1831 and EcSMS35_3585 and EcSMS35_4230) or EcSMS35_1890 or EcSMS35_4115

105. manganese (Mn+2) transport out via proton antiport (periplasm)
   H+ [periplasm] + Mn2+ [cytosol] → H+ [cytosol] + Mn2+ [periplasm]
   Genes: EcSMS35_4355

106. manganese transport in via permease (no H+)
   Mn2+ [periplasm] → Mn2+ [cytosol]
   Genes: EcSMS35_3337

107. Nickle (Ni+2) ABC transporter (periplasm), EC 3.6.3.24
   ATP [cytosol] + H2O [cytosol] + nickel [cytosol] → ADP [cytosol] + H+ [cytosol] + nickel [periplasm] + Phosphate [cytosol]
   Genes: EcSMS35_3752

108. nickel (+2) transport in via permease (no H+)
   nickel [periplasm] → nickel [cytosol]
   Genes: EcSMS35_4183

109. nickle (Ni+2) transport out via proton antiport (periplasm)
   H+ [periplasm] + nickel [cytosol] → H+ [cytosol] + nickel [periplasm]
   Genes: EcSMS35_4355

110. nickel transport via ABC system (uptake, periplasm), EC 3.6.3.24
   ATP [cytosol] + H2O [cytosol] + nickel [periplasm] → ADP [cytosol] + H+ [cytosol] + nickel [cytosol] + Phosphate [cytosol]
   Genes: (EcSMS35_3760 and EcSMS35_3761 and EcSMS35_3762 and EcSMS35_3763 and EcSMS35_3764) or EcSMS35_4723

111. nitrite transport in via proton symport, reversible (periplasm)
   H+ [periplasm] + Nitrite [periplasm] ⇌ H+ [cytosol] + Nitrite [cytosol]
   Genes: EcSMS35_3649 or EcSMS35_1916

112. nitrate transport in via nitrite antiport (periplasm)
   Nitrite [cytosol] + Nitrate [periplasm] → Nitrite [periplasm] + Nitrate [cytosol]
   Genes: EcSMS35_1916 or EcSMS35_1705

113. Zinc (Zn+2) ABC transporter, efflux (periplasm), EC 3.6.3.5
   ATP [cytosol] + H2O [cytosol] + Zinc [cytosol] → ADP [cytosol] + H+ [cytosol] + Phosphate [cytosol] + Zinc [periplasm]
   Genes: EcSMS35_3752

114. zinc transport in via permease (no H+)
   Zinc [periplasm] → Zinc [cytosol]
   Genes: EcSMS35_3337

115. zinc (Zn+2) transport out via proton antiport (periplasm)
   H+ [periplasm] + Zinc [cytosol] → H+ [cytosol] + Zinc [periplasm]
   Genes: EcSMS35_4355

116. zinc (Zn+2) transport via ABC system (periplasm), EC 3.6.3.5
   ATP [cytosol] + H2O [cytosol] + Zinc [periplasm] → ADP [cytosol] + H+ [cytosol] + Phosphate [cytosol] + Zinc [cytosol]
   Genes: EcSMS35_1329 and EcSMS35_1327 and EcSMS35_1328

Genes: EcSMS35_0590, EcSMS35_0591, EcSMS35_0592, EcSMS35_0593, EcSMS35_3795, EcSMS35_2065, EcSMS35_1924, EcSMS35_3492, EcSMS35_3752, EcSMS35_4355, EcSMS35_3337, EcSMS35_0167, EcSMS35_1607, EcSMS35_4183, EcSMS35_0133, EcSMS35_0527, EcSMS35_1814, EcSMS35_0604, EcSMS35_2184, EcSMS35_3690, EcSMS35_2543, EcSMS35_0612, EcSMS35_0607, EcSMS35_0610, EcSMS35_0609, EcSMS35_0165, EcSMS35_0163, EcSMS35_0164, EcSMS35_3330, EcSMS35_4913, EcSMS35_0720, EcSMS35_0719, EcSMS35_0718, EcSMS35_1831, EcSMS35_3585, EcSMS35_4230, EcSMS35_1890, EcSMS35_4115, EcSMS35_0869, EcSMS35_3632, EcSMS35_0049, EcSMS35_4723, EcSMS35_0786, EcSMS35_0787, EcSMS35_0788, EcSMS35_2577, EcSMS35_2579, EcSMS35_2578, EcSMS35_4357, EcSMS35_2580, EcSMS35_1963, EcSMS35_0017, EcSMS35_0495, EcSMS35_3760, EcSMS35_3761, EcSMS35_3762, EcSMS35_3763, EcSMS35_3764, EcSMS35_3649, EcSMS35_1916, EcSMS35_1705, EcSMS35_3272, EcSMS35_4090, EcSMS35_4089, EcSMS35_4091, EcSMS35_4092, EcSMS35_1613, ynfF, EcSMS35_1611, EcSMS35_1610, EcSMS35_1936, EcSMS35_1329, EcSMS35_1327, EcSMS35_1328